One subsystem of Path2Models BMID000000140686, a genome-scale metabolic model of Arcobacter sp. L: 21 reactions and 21 genes.
The model assigns no subsystems; reactions are grouped by the KEGG pathway of their KEGG reaction, so a group may be only a fragment of its pathway. Arrows are two-way because the pipeline did not curate directions.

1. 5-phosphoribosylamine:diphosphate phospho-alpha-D-ribosyltransferase (glutamate-amidating), EC 2.4.2.14
   H2O + L-glutamine zwitterion + 5-phosphoribosyl diphosphate ⇌ diphosphate(3-) + 5-phosphonato-D-ribosylaminium(1-) + L-glutamate  (intracellular)
   Genes: ABLL_2584
   KEGG R01072

2. hydrogen-carbonate:L-glutamine amido-ligase (ADP-forming, carbamate-phosphorylating), EC 6.3.5.5
   H2O + 2 ATP + L-glutamine zwitterion + bicarbonate ⇌ 2 H(+) + carbamoyl phosphate(2-) + 2 ADP + L-glutamate + phosphate  (intracellular)
   Genes: ABLL_0202 or ABLL_1272
   KEGG R00575

3. carbamoyl-phosphate:L-aspartate carbamoyltransferase, EC 2.1.3.2
   H(+) + N-carbamoyl-L-aspartate(2-) + phosphate ⇌ carbamoyl phosphate(2-) + L-aspartate(1-)  (intracellular)
   Genes: ABLL_0397
   KEGG R01397

4. IMP:L-aspartate ligase (GDP-forming), EC 6.3.4.4
   H(+) + IMP(2-) + L-aspartate(1-) + GTP ⇌ 2 H(+) + GDP(2-) + N(6)-(1,2-dicarboxylatoethyl)-AMP(4-) + phosphate  (intracellular)
   Genes: ABLL_0200
   KEGG R01135

5. N6-(1,2-dicarboxyethyl)AMP AMP-lyase (fumarate-forming), EC 4.3.2.2
   AMP + fumarate(2-) ⇌ N(6)-(1,2-dicarboxylatoethyl)-AMP(4-)  (intracellular)
   Genes: ABLL_0078
   KEGG R01083

6. L-aspartate:L-glutamine amido-ligase (AMP-forming), EC 6.3.5.4
   H2O + ATP + L-glutamine zwitterion + L-aspartate(1-) ⇌ H(+) + diphosphate(3-) + AMP + L-asparagine zwitterion + L-glutamate  (intracellular)
   Genes: ABLL_0132 or ABLL_2056 or ABLL_2301 or ABLL_2302
   KEGG R00578

7. L-Asparagine amidohydrolase, EC 3.5.1.1, 3.5.1.38, 3.5.5.4
   NH4(+) + L-aspartate(1-) ⇌ L-asparagine zwitterion + H2O  (intracellular)
   Genes: ABLL_2056 or ABLL_0132
   KEGG R00485

8. L-aspartate:ammonia ligase (AMP-forming), EC 6.3.1.1, 6.3.5.4
   H(+) + diphosphate(3-) + AMP + L-asparagine zwitterion ⇌ NH4(+) + ATP + L-aspartate(1-)  (intracellular)
   Genes: ABLL_0132 or ABLL_2056
   KEGG R00483

9. L-Aspartic acid:oxygen oxidoreductase (deaminating), EC 1.4.3.15, 1.4.3.16, 1.4.3.2
   H2O + dioxygen + L-aspartate(1-) ⇌ NH4(+) + hydrogen peroxide + oxaloacetate  (intracellular)
   Genes: ABLL_1148
   KEGG R00357

10. L-Aspartate ammonia-lyase, EC 3.5.1.38, 4.3.1.1
   NH4(+) + fumarate(2-) ⇌ L-aspartate(1-)  (intracellular)
   Genes: ABLL_2057
   KEGG R00490

11. L-Aspartate:2-oxoglutarate aminotransferase, EC 2.6.1.1
   oxaloacetate + L-glutamate ⇌ 2-oxoglutarate + L-aspartate(1-)  (intracellular)
   Genes: ABLL_1145
   KEGG R00355

12. L-Glutamate:NADP+ oxidoreductase (transaminating), EC 1.4.1.13
   H(+) + 2-oxoglutarate + L-glutamine zwitterion + NADPH ⇌ NADP(+) + 2 L-glutamate  (intracellular)
   Genes: ABLL_2301 or ABLL_2302 or ABLL_0413 or ABLL_1145 or ABLL_2041 or ABLL_0132
   KEGG R00114

13. L-glutamate:NAD+ oxidoreductase (transaminating), EC 1.4.1.14
   H(+) + NADH(2-) + 2-oxoglutarate + L-glutamine zwitterion ⇌ NAD(+) + 2 L-glutamate  (intracellular)
   Genes: ABLL_2301 or ABLL_2302 or ABLL_0413 or ABLL_1145 or ABLL_2041 or ABLL_0132
   KEGG R00093

14. L-glutamate:NAD+ oxidoreductase (deaminating), EC 1.4.1.2, 1.4.1.3, 1.4.1.4
   H2O + NAD(+) + L-glutamate ⇌ H(+) + NADH(2-) + NH4(+) + 2-oxoglutarate  (intracellular)
   Genes: ABLL_2041 or ABLL_0413 or ABLL_1145 or ABLL_2301 or ABLL_2302
   KEGG R00243

15. L-Glutamate:NADP+ oxidoreductase (deaminating), EC 1.4.1.13, 1.4.1.2, 1.4.1.3, 1.4.1.4
   H2O + NADP(+) + L-glutamate ⇌ H(+) + NH4(+) + 2-oxoglutarate + NADPH  (intracellular)
   Genes: ABLL_0413 or ABLL_1145 or ABLL_2041 or ABLL_2301 or ABLL_2302
   KEGG R00248

16. L-Alanine:2-oxoglutarate aminotransferase, EC 2.6.1.2
   pyruvate + L-glutamate ⇌ 2-oxoglutarate + L-alanine zwitterion  (intracellular)
   Genes: ABLL_1145
   KEGG R00258

17. L-Glutamate:ammonia ligase (ADP-forming), EC 6.3.1.2
   H(+) + L-glutamine zwitterion + ADP + phosphate ⇌ NH4(+) + ATP + L-glutamate  (intracellular)
   Genes: ABLL_2483 or ABLL_2841
   KEGG R00253

18. L-Glutamine amidohydrolase, EC 1.4.1.13, 1.4.7.1, 3.5.1.2, 3.5.1.38, 4.3.3.6, 6.3.5.4, 6.3.5.5
   H2O + L-glutamine zwitterion ⇌ NH4(+) + L-glutamate  (intracellular)
   Genes: ABLL_2841 or ABLL_2483
   KEGG R00256

19. L-glutamine:D-fructose-6-phosphate isomerase (deaminating), EC 2.6.1.16
   L-glutamine zwitterion + beta-D-fructofuranose 6-phosphate(2-) ⇌ 2-ammonio-2-deoxy-D-glucopyranose 6-phosphate(1-) + L-glutamate  (intracellular)
   Genes: ABLL_0588 or ABLL_1734
   KEGG R00768

20. L-Citrulline:L-aspartate ligase (AMP-forming), EC 6.3.4.5
   H(+) + diphosphate(3-) + AMP + (N(omega)-L-arginino)succinate(1-) ⇌ L-citrulline zwitterion + ATP + L-aspartate(1-)  (intracellular)
   Genes: ABLL_1607
   KEGG R01954

21. 2-(Nomega-L-arginino)succinate arginine-lyase (fumarate-forming), EC 4.3.2.1
   L-argininium(1+) + fumarate(2-) ⇌ (N(omega)-L-arginino)succinate(1-)  (intracellular)
   Genes: ABLL_0763
   KEGG R01086

Subsystem: Alanine, aspartate and glutamate metabolism